Pathway: Novobiocin biosynthesis - Acinetobacter sp. TTH0-4
KEGG pathway att00401
Organism: Acinetobacter sp. TTH0-4 (Prokaryotes > Bacteria > other Gammaproteobacteria > Acinetobacter)
Derived from the reference map by orthology, which does not show that the pathway is active here.
Only part of this genome's gene assignments is listed here.
Class: Metabolism > Biosynthesis of other secondary metabolites

Reactions:
  L-Tyrosine <=> 3-(4-Hydroxyphenyl)pyruvate. L-Tyrosine + 2-Oxoglutarate <=> 3-(4-Hydroxyphenyl)pyruvate + L-Glutamate (R00734, EC 2.6.1.1, 2.6.1.57, 2.6.1.9). Catalysed by aspartate aminotransferase: AMQ28_12850; histidinol-phosphate aminotransferase: AMQ28_05130; aromatic-amino-acid transaminase: AMQ28_00450.
  Prephenate => 3-(4-Hydroxyphenyl)pyruvate. Prephenate + NAD+ <=> 3-(4-Hydroxyphenyl)pyruvate + CO2 + NADH + H+ (R01728, EC 1.3.1.12). Catalysed by cyclohexadieny/prephenate dehydrogenase / 3-phosphoshikimate 1-carboxyvinyltransferase: AMQ28_02475.
